Gut microbiome atlas model msp_0977: Pyrimidine metabolism
Organism: Flavonifractor sp. 2789STDY5834895 & sp. 2789STDY5834937 /  [Clostridium] sp. 2789STDY5608878 (metagenomic species pangenome msp_0977)
44 reactions.
The model file names no subsystems; reactions are grouped by the subsystem or pathway that their identifiers have in BiGG, VMH, KEGG or MetaCyc, so a group may be only a fragment of its pathway.

reaction | equation | compartment | EC | gene rule | PMID
Cytidine-5'-monophosphate phosphohydrolase | H2O + CMP -> Phosphate + H+ + Cytidine | cytosol | 3.1.3.5, 3.1.3.5 | - | -
ATP:cytidine 5'-phosphotransferase | ATP + Cytidine -> ADP + CMP | cytosol | 2.7.1.48 | - | -
UTP:cytidine 5'-phosphotransferase | UTP + Cytidine -> UDP + CMP | cytosol | 2.7.1.48 | - | -
GTP:cytidine 5'-phosphotransferase | GTP + Cytidine -> GDP + CMP | cytosol | 2.7.1.48 | - | -
ITP:cytidine 5'-phosphotransferase | ITP + Cytidine -> CMP + IDP | cytosol | 2.7.1.48 | - | -
Cytidine aminohydrolase | H2O + H+ + Cytidine -> NH3 + Uridine | cytosol | 3.5.4.5 | - | -
ATP:uridine 5'-phosphotransferase | ATP + Uridine -> ADP + UMP | cytosol | 2.7.1.48 | - | -
ATP:nucleoside-phosphate phosphotransferase | ATP + UMP <-> ADP + UDP | cytosol | 2.7.4.4, 2.7.4.14, 2.7.4.22, 2.7.4.- | - | -
Uridine 5'-monophosphate phosphohydrolase | H2O + UMP -> Phosphate + H+ + Uridine | cytosol | 3.1.3.5, 3.1.3.5 | - | -
UTP:uridine 5'-phosphotransferase | UTP + Uridine -> UDP + UMP | cytosol | 2.7.1.48 | - | -
Orotidine-5'-phosphate carboxy-lyase | H+ + Orotidylic acid <-> CO2 + UMP | cytosol | 4.1.1.23 | - | -
GTP:uridine 5'-phosphotransferase | GTP + Uridine -> GDP + UMP | cytosol | 2.7.1.48 | - | -
ITP:uridine 5'-phosphotransferase | ITP + Uridine -> IDP + UMP | cytosol | 2.7.1.48 | - | -
Uridine:orthophosphate ribosyltransferase | Phosphate + H+ + Uridine <-> Uracil + Ribose 1-phosphate | cytosol | 2.4.2.2, 2.4.2.3 | - | -
UMP:pyrophosphate phosphoribosyltransferase | Uracil + PRPP -> PPi + UMP | cytosol | 2.4.2.9 | - | -
deoxyuridine:orthophosphate 2-deoxy-D-ribosyltransferase | Phosphate + H+ + Deoxyuridine <-> Uracil + deoxyribose-1-phosphate | cytosol | 2.4.2.1, 2.4.2.4, 2.4.2.23, 2.4.2.2 | - | -
dGTP:uridine 5'-phosphotransferase | dGTP + Uridine -> UMP + dGDP | cytosol | 2.7.1.48 | - | -
dUTP:uridine 5'-phosphotransferase | Uridine + dUTP -> UMP + dUDP | cytosol | 2.7.1.48 | - | -
ATP:dTMP phosphotransferase | ATP + dUMP <-> ADP + dUDP | cytosol | 2.7.4.4, 2.7.4.9 | - | -
dGTP:cytidine 5'-phosphotransferase | dGTP + Cytidine -> CMP + dGDP | cytosol | 2.7.1.48 | - | -
dUTP:cytidine 5'-phosphotransferase | dUTP + Cytidine -> CMP + dUDP | cytosol | 2.7.1.48 | - | -
ATP:CMP phosphotransferase | ATP + CMP <-> ADP + CDP | cytosol | 2.7.4.14 | - | -
UTP:ammonia ligase(ADP-forming) | ATP + NH3 + UTP <-> ADP + Phosphate + CTP + 2 H+ | cytosol | 6.3.4.2 | - | -
UTP:ammonia ligase(ADP-forming) | H2O + ATP + L-Glutamine + UTP -> ADP + Phosphate + L-Glutamate + CTP + 2 H+ | cytosol | 6.3.4.2 | - | -
Carbon-dioxide:L-glutamine amido-ligase (ADP-forming, | H2O + 2 ATP + L-Glutamine + H2CO3 -> 2 ADP + Phosphate + L-Glutamate + H+ + Carbamoylphosphate | cytosol | 6.3.5.5 | - | -
Carbamoyl-phosphate:L-aspartate carbamoyltransferase | L-Aspartate + Carbamoylphosphate -> Phosphate + 2 H+ + N-Carbamoyl-L-aspartate | cytosol | 2.1.3.2 | - | -
(S)-Dihydroorotate amidohydrolase | H2O + S-Dihydroorotate <-> H+ + N-Carbamoyl-L-aspartate | cytosol | 3.5.2.3 | - | -
(S)-Dihydroorotate:(acceptor) oxidoreductase | NADH + H+ + Orotate -> NAD + S-Dihydroorotate | cytosol | 1.3.1.14, 1.3.99.11, 1.3.3.2 | - | -
Orotidine-5'-phosphate:pyrophosphate phosphoribosyltransferase | PRPP + Orotate -> PPi + Orotidylic acid | cytosol | 2.4.2.10 | - | -
ATP:dTMP phosphotransferase | ATP + dTMP <-> ADP + dTDP | cytosol | 2.7.4.12, 2.7.4.9 | - | -
5,6-Dihydrouracil amidohydrolase | H2O + Hydrouracil -> H+ + 3-Ureidopropanoate | cytosol | 3.5.2.2 | - | -
N-Carbamoyl-beta-alanine amidohydrolase | H2O + 2 H+ + 3-Ureidopropanoate -> CO2 + NH3 + beta-Alanine | cytosol | 3.5.1.6 | - | -
Deoxycytidine aminohydrolase | H2O + H+ + Deoxycytidine -> NH3 + Deoxyuridine | cytosol | 3.5.4.14, 3.5.4.5 | - | -
ATP:deoxyuridine 5'-phosphotransferase | ATP + Deoxyuridine -> ADP + dUMP | cytosol | 2.7.1.21 | - | -
5'-nucleotidase (dUMP) | H2O + dUMP -> Phosphate + H+ + Deoxyuridine | cytosol | 3.1.3.5, 3.1.3.5 | - | -
5,6-Dihydrothymine amidohydrolase | H2O + Dihydrothymine -> H+ + 3-Ureidoisobutyrate | cytosol | 3.5.2.2 | - | -
3-Ureidoisobutyrate amidohydrolase | H2O + 2 H+ + 3-Ureidoisobutyrate -> CO2 + NH3 + 3-Aminoisobutanoate | cytosol | 3.5.1.6 | - | -
2',3'-Cyclic UMP 3'-nucleotidohydrolase | H2O + 2',3'-Cyclic UMP -> 3'-UMP | cytosol | 3.1.4.16 | - | -
Uridine 3'-monophosphate phosphohydrolase | H2O + 3'-UMP -> Phosphate + H+ + Uridine | cytosol | 3.1.3.6 | - | -
2',3'-Cyclic CMP 3'-nucleotidohydrolase | H2O + 2',3'-Cyclic CMP -> 3'-CMP | cytosol | 3.1.4.16 | - | -
Cytidine 3'-phosphate phosphohydrolase | H2O + 3'-CMP -> Phosphate + H+ + Cytidine | cytosol | 3.1.3.6 | - | -
Ribonucleotide reductase: UTP | UTP + trdrd -> H2O + dUTP + trdox | cytosol | 1.17.4.2 | - | -
dUTP nucleotidohydrolase | H2O + dUTP -> PPi + dUMP | cytosol | 3.6.1.19, 3.6.1.23 | - | -
TRDR | NADP + trdrd -> NADPH + H+ + trdox | cytosol | 1.6.4.5, 1.8.1.9 | - | -